One subsystem of AGORA2 Bacillus cereus VD118, a genome-scale metabolic model of Bacillus cereus VD118, version 2.01: 24 reactions and 50 genes.

1. aldehyde dehydrogenase (aminoacetaldehyde, nad[c]), EC 1.2.1.3
   Aminoacetaldehyde + H2O + NAD+ <=> Glycine + 2 H+ + NADH  (cytosol)
   Genes: WP_016104227.1 or IIQ_RS17925 or IIQ_RS18700 or WP_016105675.1 or IIQ_RS17280 or IIQ_RS07395
   MetaNetX MNXR27865

2. (R)-Acetoin racemase
   (R)-Acetoin <=> (S)-Acetoin  (cytosol)
   Genes: WP_002160727.1 or IIQ_RS20380

3. (S)-alpha-hydroxyglutarate dehydrogenase
   NAD+ + (S)-2-Hydroxyglutarate <=> 2-Oxoglutarate + H+ + NADH  (cytosol)
   Genes: WP_016104291.1

4. 2-Oxogluterate synthase, EC 1.2.4.2, 1.8.1.4, 2.3.1.61
   CO2 + NADH + Succinyl-CoA => 2-Oxoglutarate + CoA + NAD+  (cytosol)
   Genes: IIQ_RS07305 or IIQ_RS07300
   MetaNetX MNXR595

5. alcohol dehydrogenase (glycerol), EC 1.1.1.1
   D-Glyceraldehyde + H+ + NADH <=> Glycerol + NAD+  (cytosol)
   Genes: IIQ_RS13515 or WP_016104993.1 or IIQ_RS11785 or IIQ_RS22900 or WP_016103793.1
   MetaNetX MNXR68334

6. alcohol dehydrogenase (butanol), EC 1.1.1.-
   butanol + NAD+ <=> Butanal + H+ + NADH  (cytosol)
   Genes: unknown gene and (WP_016105907.1 or IIQ_RS19445)
   MetaNetX MNXR15352

7. alcohol dehydrogenase Propanal
   H+ + NADH + Propanal <=> NAD+ + 1-Propanol  (cytosol)
   Genes: WP_016104725.1

8. S lactate acetaldehyde lyase formate forming
   L-lactate => Acetaldehyde + Formate  (cytosol)
   Genes: IIQ_RS10060

9. acetaldehyde dehydrogenase (acetylating), EC 1.2.1.10
   Acetaldehyde + CoA + NAD+ <=> Acetyl-CoA + H+ + NADH  (cytosol)
   Genes: IIQ_RS22900
   MetaNetX MNXR353

10. Acetyl-CoA:carbon-dioxide ligase (ADP-forming), EC 6.4.1.2
   Acetyl-CoA + Carboxybiotin-carboxyl-carrier protein => Holocarboxylase (biotin covalent bound to Lys residue of apoC) + Malonyl-CoA  (cytosol)
   Genes: IIQ_RS24025 and IIQ_RS24030
   MetaNetX MNXR48676

11. phosphotransacetylase, EC 2.3.1.8
   Acetyl-CoA + phosphate <=> Acetyl phosphate + CoA  (cytosol)
   Genes: WP_002113123.1 or IIQ_RS27800
   MetaNetX MNXR4502

12. acetate kinase, EC 2.7.2.1
   Acetate + ATP <=> Acetyl phosphate + ADP  (cytosol)
   Genes: IIQ_RS24205 or WP_002160234.1
   MetaNetX MNXR390

13. L-Lactate dehydrogenase, irreversible
   2 Ferricytochrome c + L-lactate => 2 Ferrocytochrome C + 2 H+ + Pyruvate  (cytosol)
   Genes: WP_016106541.1 or WP_002012312.1 or WP_002112560.1 or IIQ_RS10240 or IIQ_RS25425 or IIQ_RS26065

14. D-Lactate Dehydrogenase, EC 1.1.1.28
   D-lactate + NAD+ <=> H+ + NADH + Pyruvate  (cytosol)
   Rhea 16372; KEGG R00704; MetaNetX MNXR101037

15. pyruvate formate lyase, EC 2.3.1.54
   CoA + Pyruvate => Acetyl-CoA + Formate  (cytosol)
   Genes: IIQ_RS01895 or IIQ_RS01900
   MetaNetX MNXR4175

16. pyruvate oxidase, EC 1.2.2.2
   H2O + Pyruvate + Ubiquinone-8 => Acetate + CO2 + Ubiquinol-8  (cytosol)
   Genes: IIQ_RS12315
   MetaNetX MNXR55841

17. pyruvate decarboxylase, EC 4.1.1.1
   H+ + Pyruvate => Acetaldehyde + CO2  (cytosol)
   Genes: IIQ_RS13285 or IIQ_RS13285
   MetaNetX MNXR4550

18. pyruvate oxidase, EC 1.2.3.3
   H+ + O2 + phosphate + Pyruvate => Acetyl phosphate + CO2 + Hydrogen peroxide  (cytosol)
   Genes: WP_002109846.1
   MetaNetX MNXR4372

19. L-Lactate dehydrogenase (ubiquinone), EC 1.1.2.3
   L-lactate + Ubiquinone-8 => Pyruvate + Ubiquinol-8  (cytosol)
   Genes: IIQ_RS26065 or IIQ_RS25425 or WP_002112560.1 or IIQ_RS10240 or WP_002012312.1 or WP_016106541.1
   MetaNetX MNXR55668

20. L-Lactate dehydrogenase (menaquinone), EC 1.1.2.3
   L-lactate + Menaquinone 8 => Menaquinol 8 + Pyruvate  (cytosol)
   Genes: IIQ_RS25425 or IIQ_RS26065 or WP_002112560.1 or IIQ_RS10240 or WP_002012312.1 or WP_016106541.1
   MetaNetX MNXR69304

21. Malic Enzyme (NADP), EC 1.1.1.40
   L-malate + NADP+ => CO2 + NADPH + Pyruvate  (cytosol)
   Genes: IIQ_RS24040 or IIQ_RS02260
   Rhea 18256; KEGG R00216; MetaNetX MNXR101443

22. Methylglyoxal Synthase, EC 4.2.3.3
   Dihydroxyacetone phosphate => methylglyoxal + phosphate  (cytosol)
   Genes: IIQ_RS08640 or WP_000684753.1
   Rhea 17940; KEGG R01016; MetaNetX MNXR101551

23. Lactoylglutathione Lyase, EC 4.4.1.5
   Reduced glutathione + methylglyoxal => (R)-S-lactoylglutathionate(1-)  (cytosol)
   Genes: IIQ_RS15715 or IIQ_RS26955 or WP_016105179.1 or WP_016105338.1 or IIQ_RS04575 or WP_016105212.1
   Rhea 19072; KEGG R02530; MetaNetX MNXR100355

24. Hydroxyacylglutathione Hydrolase, EC 3.1.2.6
   H2O + (R)-S-lactoylglutathionate(1-) => Reduced glutathione + H+ + D-lactate  (cytosol)
   Genes: WP_016106164.1 or IIQ_RS21765 or WP_016103788.1
   Rhea 25248; KEGG R01736; MetaNetX MNXR100353

Genes: WP_016104227.1, IIQ_RS17925, IIQ_RS18700, WP_016105675.1, IIQ_RS17280, IIQ_RS07395, IIQ_RS22900, IIQ_RS24025, IIQ_RS24030, IIQ_RS24205, WP_002160234.1, WP_002160727.1, IIQ_RS20380, WP_016104291.1, IIQ_RS07305, IIQ_RS07300, IIQ_RS13515, WP_016104993.1, IIQ_RS11785, WP_016103793.1, WP_016105907.1, IIQ_RS19445, WP_016104725.1, WP_016106164.1, IIQ_RS21765, WP_016103788.1, IIQ_RS10060, IIQ_RS15715, IIQ_RS26955, WP_016105179.1, WP_016105338.1, IIQ_RS04575, WP_016105212.1, WP_016106541.1, WP_002012312.1, WP_002112560.1, IIQ_RS10240, IIQ_RS25425, IIQ_RS26065, IIQ_RS24040, IIQ_RS02260, IIQ_RS08640, WP_000684753.1, IIQ_RS01895, IIQ_RS01900, IIQ_RS12315, WP_002113123.1, IIQ_RS27800, IIQ_RS13285, WP_002109846.1

Subsystem: Pyruvate metabolism